Organism: Escherichia coli (strain UTI89 / UPEC)
Category: Metabolite Pathway / Metabolic
Propagated by homology from SMP0001049

## Description
Phospholipids are membrane components in E. coli. The major phospholipids of E. coli are phosphatidylethanolamine, phosphatidylglycerol, and cardiolipin. All phospholipids contain sn-glycerol-3-phosphate esterified with fatty acids at the sn-1 and sn-2 positions. The reaction starts from a glycerone phosphate (dihydroxyacetone phosphate) produced in glycolysis. The glycerone phosphate is transformed into an sn-glycerol 3-phosphate (glycerol 3 phosphate) by NADPH-driven glycerol-3-phosphate dehydrogenase. sn-Glycerol 3-phosphate is transformed to a 1-acyl-sn-glycerol 3-phosphate (lysophosphatidic acid). This can be achieved by an sn-glycerol-3-phosphate acyltransferase that interacts either with a long-chain acyl-CoA or with an acyl-[acp]. The 1-acyl-sn-glycerol 3-phosphate is transformed into a 1,2-diacyl-sn-glycerol 3-phosphate (phosphatidic acid) through a 1-acylglycerol-3-phosphate O-acyltransferase. This compound is then converted into a CPD-diacylglycerol through a CTP phosphatidate cytididyltransferase. CPD-diacylglycerol can be transformed either into an L-1-phosphatidylserine or an L-1-phosphatidylglycerol-phosphate through a phosphatidylserine synthase or a phosphatidylglycerophosphate synthase, respectively. The L-1-phosphatidylserine transforms into L-1-phosphatidylethanolamine through a phosphatidylserine decarboxylase. On the other hand, L-1-phosphatidylglycerol-phosphate gets transformed into an L-1-phosphatidyl-glycerol through a phosphatidylglycerophosphatase. These 2 products combine to produce a cardiolipin and an ethanolamine. The L-1 phosphatidyl-glycerol can also interact with cardiolipin synthase resulting in a glycerol and a cardiolipin.

## References
PMID 16585510

Pathway: Phospholipid Biosynthesis CL(14:0/16:0/14:0/18:1(9Z)) (SMP0652571)